Path2Models BMID000000140635: Fructose and mannose metabolism
Organism: Clostridium perfringens (strain 13 / Type A)
19 reactions and 33 genes.
The model assigns no subsystems; reactions are grouped by the KEGG pathway of their KEGG reaction, so a group may be only a fragment of its pathway. Arrows are two-way because the pipeline did not curate directions.

reaction | equation | compartment | EC | gene rule | PMID
MNXR2184_i: D-fructose-1,6-bisphosphate D-glyceraldehyde-3-phosphate-lyase (glycerone-phosphate-forming) | D-fructofuranose 1,6-bisphosphate(4-) ⇌ D-glyceraldehyde 3-phosphate + glycerone phosphate | intracellular | 4.1.2.13 | CPE0086 or CPE1350 | -
MNXR5115_i: D-glyceraldehyde-3-phosphate aldose-ketose-isomerase | glycerone phosphate ⇌ D-glyceraldehyde 3-phosphate | intracellular | 5.3.1.1 | CPE1302 | -
MNXR2185_i: D-Fructose 1-phosphate D-glyceraldehyde-3-phosphate-lyase | D-glyceraldehyde + glycerone phosphate ⇌ D-fructofuranose 1-phosphate(2-) | intracellular | 4.1.2.13 | CPE0086 or CPE1350 | -
MNXR59461_i: Protein-N(pai)-phosphohistidine:sugar N(pai)-phosphotransferase | 2 H(+) + Protein histidine + D-fructofuranose 1-phosphate(2-) ⇌ beta-D-fructofuranose + Protein N(pi)-phospho-L-histidine | intracellular | 2.7.1.69 | CPE0584 | -
MNXR15097_i: Protein-N(pai)-phosphohistidine:sugar N(pai)-phosphotransferase | 2 H(+) + D-mannopyranose 6-phosphate(2-) + Protein histidine ⇌ D-mannopyranose + Protein N(pi)-phospho-L-histidine | intracellular | 2.7.1.69 | CPE0320 or CPE0321 or CPE0322 or CPE0323 or CPE0821 or CPE0822 or CPE0823 or CPE0824 or CPE1463 or CPE1464 or CPE1465 or CPE1466 or CPE2629 or CPE2630 or CPE2631 or CPE2632 | -
MNXR2949_i: ATP:D-mannose 6-phosphotransferase | H(+) + D-mannopyranose 6-phosphate(2-) + ADP ⇌ D-mannopyranose + ATP | intracellular | 2.7.1.1, 2.7.1.7 | CPE0320 or CPE0321 or CPE0322 or CPE0323 or CPE0821 or CPE0822 or CPE0823 or CPE0824 or CPE1463 or CPE1464 or CPE1465 or CPE1466 or CPE2629 or CPE2630 or CPE2631 or CPE2632 | -
MNXR35952_i: ATP:D-fructose 6-phosphotransferase | H(+) + ADP + beta-D-fructofuranose 6-phosphate(2-) ⇌ beta-D-fructofuranose + ATP | intracellular | 2.7.1.1, 2.7.1.4 | CPE1531 | -
MNXR20480_i: ATP:D-fructose 1-phosphotransferase | H(+) + ADP + D-fructofuranose 1-phosphate(2-) ⇌ beta-D-fructofuranose + ATP | intracellular | 2.7.1.3 | CPE0584 | -
MNXR2301_i: ATP:D-fructose-1-phosphate 6-phosphotransferase | H(+) + D-fructofuranose 1,6-bisphosphate(4-) + ADP ⇌ ATP + D-fructofuranose 1-phosphate(2-) | intracellular | 2.7.1.56 | CPE0585 | -
MNXR2194_i: L-Fuculose-1-phosphate lactaldehyde-lyase | (S)-lactaldehyde + glycerone phosphate ⇌ L-fuculose 1-phosphate(2-) | intracellular | 4.1.2.17 | CPE0319 | -
MNXR2193_i: ATP:L-fuculose 1-phosphotransferase | H(+) + L-fuculose 1-phosphate(2-) + ADP ⇌ L-fuculose + ATP | intracellular | 2.7.1.51 | CPE0317 | -
MNXR2192_i: L-fucose aldose-ketose-isomerase | L-fuculose ⇌ L-fucose | intracellular | 5.3.1.25, 5.3.1.3 | CPE0318 | -
MNXR39694_i: ATP:D-fructose-6-phosphate 1-phosphotransferase | H(+) + D-fructofuranose 1,6-bisphosphate(4-) + ADP ⇌ ATP + beta-D-fructofuranose 6-phosphate(2-) | intracellular | 2.7.1.11 | CPE0361 or CPE1185 or CPE1467 | -
MNXR35641_i: D-mannose-6-phosphate aldose-ketose-isomerase | beta-D-fructofuranose 6-phosphate(2-) ⇌ D-mannopyranose 6-phosphate(2-) | intracellular | 5.3.1.8 | CPE1187 | -
MNXR39683_i: D-Fructose-1,6-bisphosphate 1-phosphohydrolase | H2O + D-fructofuranose 1,6-bisphosphate(4-) ⇌ beta-D-fructofuranose 6-phosphate(2-) + phosphate | intracellular | 3.1.3.11 | CPE0361 or CPE1185 or CPE1467 | -
MNXR39690_i: diphosphate:D-fructose-6-phosphate 1-phosphotransferase | H(+) + D-fructofuranose 1,6-bisphosphate(4-) + phosphate ⇌ diphosphate(3-) + beta-D-fructofuranose 6-phosphate(2-) | intracellular | 2.7.1.90 | CPE0361 or CPE1185 or CPE1467 | -
MNXR3412_i: GTP:alpha-D-mannose-1-phosphate guanylyltransferase | H(+) + GTP + alpha-D-mannose 1-phosphate(2-) ⇌ diphosphate(3-) + GDP-alpha-D-mannose | intracellular | 2.7.7.13 | CPE0495 or CPE2308 | -
MNXR55693_i: GDP:D-mannose-1-phosphate guanylyltransferase | H(+) + GDP-alpha-D-mannose + phosphate ⇌ H(+) + GDP(2-) + alpha-D-mannose 1-phosphate(2-) | intracellular | 2.7.7.22 | CPE0495 or CPE2308 | -
MNXR59462_i: R03234 | H(+) + NADPH + L-sorbose 1-phosphate ⇌ D-glucitol 6-phosphate + NADP(+) | intracellular | 1.1.1.- | CPE0858 or CPE1256 | -

Genes: CPE0086, CPE1350, CPE1302, CPE0361, CPE1185, CPE1467, CPE0584, CPE0320, CPE0321, CPE0322, CPE0323, CPE0821, CPE0822, CPE0823, CPE0824, CPE1463, CPE1464, CPE1465, CPE1466, CPE2629, CPE2630, CPE2631, CPE2632, CPE1531, CPE1187, CPE0495, CPE2308, CPE0585, CPE0317, CPE0319, CPE0858, CPE1256, CPE0318